Histidine metabolism in Methanosarcina barkeri str. Fusaro
Subsystem of Methanosarcina_barkeri_str._fusaro_SEED_model (yw595/SEED), a genome-scale metabolic model of Methanosarcina barkeri str. Fusaro. It holds 3 reactions and 2 genes.
The model file names no subsystems; reactions are grouped by the subsystem or pathway that their identifiers have in BiGG, VMH, KEGG or MetaCyc, so a group may be only a fragment of its pathway.

1. Imidazole acetaldehyde:NAD+ oxidoreductase, EC 1.2.1.3
   H2O + NAD + Imidazole acetaldehyde <-> NADH + 2 H+ + 4-Imidazoleacetate  (cytosol)
   Genes: peg.2653

2. L-Histidinol:NAD+ oxidoreductase, EC 1.1.1.23
   NAD + L-Histidinol <-> NADH + H+ + L-Histidinal  (cytosol)
   Genes: peg.2362

3. L-Histidinal:NAD+ oxidoreductase, EC 1.1.1.23
   H2O + NAD + L-Histidinal <-> NADH + 2 H+ + L-Histidine  (cytosol)
   Genes: peg.2362